Pyrimidine metabolism in Saccharomyces cerevisiae S288C
Subsystem of iFF708 (Sophlechim/Modelagem-in-silico-de-plataformas-microbianas-em-escala-gen-mica), a genome-scale metabolic model of Saccharomyces cerevisiae S288C. It holds 35 reactions and 24 genes.

reaction | equation | compartment | EC | gene rule | PMID
Aspartate carbamoyltransferase | L-aspartate_C4H7NO4 + carbamoyl phosphate_CH4NO5P → phosphate_H3O4P + N-carbamoyl-L-aspartate_C5H8N2O5 | cytosol | 2.1.3.2 | URA2 | -
Dihydroorotase | N-carbamoyl-L-aspartate_C5H8N2O5 ⇌ (S)-dihydroorotate_C5H6N2O4 | cytosol | 3.5.2.3 | URA4 | -
Dihydroorotate dehydrogenase | (S)-dihydroorotate_C5H6N2O4 [cytosol] + ubiquinone-9_C54H82O4 [mitochondrion] ⇌ orotate_C5H4N2O4 [cytosol] + ubiquinols_C14H20O4 [mitochondrion] | several | 1.3.3.1 | URA1 | -
Orotate phosphoribosyltransferase 1 | 5-phospho-alpha-D-ribose 1-diphosphate_C5H13O14P3 + orotate_C5H4N2O4 ⇌ diphosphate_H4O7P2 + orotidine 5'-phosphate_C10H13N2O11P | cytosol | 2.4.2.10 | URA5 | -
Orotidine 5'-phosphate decarboxylase | orotidine 5'-phosphate_C10H13N2O11P → UMP_C9H13N2O9P + CO2_CO2 | cytosol | 4.1.1.23 | URA3 | -
Uridylate kinase | UMP_C9H13N2O9P + ATP_C10H16N5O13P3 ⇌ UDP_C9H14N2O12P2 + ADP_C10H15N5O10P2 | cytosol | 2.7.4.- | URA6 | -
Thymidylate kinase | dTMP_C10H15N2O8P + ATP_C10H16N5O13P3 ⇌ dTDP_C10H16N2O11P2 + ADP_C10H15N5O10P2 | cytosol | 2.7.4.9 | CDC8 | -
Cytidylate kinase | ATP_C10H16N5O13P3 + dCMP_C9H14N3O7P ⇌ ADP_C10H15N5O10P2 + dCDP_C9H15N3O10P2 | cytosol | 2.7.4.14 | - | -
Cytidylate kinase | ATP_C10H16N5O13P3 + CMP_C9H14N3O8P ⇌ CDP_C9H15N3O11P2 + ADP_C10H15N5O10P2 | cytosol | 2.7.4.14 | - | -
Orotate phosphoribosyltransferase 2 | 5-phospho-alpha-D-ribose 1-diphosphate_C5H13O14P3 + orotate_C5H4N2O4 ⇌ diphosphate_H4O7P2 + orotidine 5'-phosphate_C10H13N2O11P | cytosol | 2.4.2.10 | URA10 | -
Dihydroorotate dehydrogenase | (S)-dihydroorotate_C5H6N2O4 + oxygen ⇌ hydrogen peroxide_H2O2 + orotate_C5H4N2O4 | cytosol | 1.3.3.1 | URA1 | -
Purine nucleoside phosphorylase | deoxyuridine_C9H12N2O5 + phosphate_H3O4P ⇌ uracil_C4H4N2O2 + 2-deoxyribose 1-phosphate_C5H11O7P | cytosol | 2.4.2.1 | PNP1 | -
Purine nucleoside phosphorylase | phosphate_H3O4P + thymidine_C10H14N2O5 ⇌ thymine_C5H6N2O2 + 2-deoxyribose 1-phosphate_C5H11O7P | cytosol | 2.4.2.1 | PNP1 | -
tRNA pseudouridine synthase 3 | uracil_C4H4N2O2 + D-ribose 5-phosphate_C5H11O8P ⇌ pseudouridine 5'-phosphate_C9H13N2O9P | cytosol | 5.4.99.- | DEG1 | -
tRNA pseudouridine synthase 2 | uracil_C4H4N2O2 + D-ribose 5-phosphate_C5H11O8P ⇌ pseudouridine 5'-phosphate_C9H13N2O9P | cytosol | 5.4.99.- | PUS2 | -
tRNA pseudouridine synthase 1 | uracil_C4H4N2O2 + D-ribose 5-phosphate_C5H11O8P ⇌ pseudouridine 5'-phosphate_C9H13N2O9P | cytosol | 5.4.99.- | PUS1 | -
tRNA pseudouridine synthase 4 | uracil_C4H4N2O2 + D-ribose 5-phosphate_C5H11O8P ⇌ pseudouridine 5'-phosphate_C9H13N2O9P | cytosol | 5.4.99.- | PUS4 | -
Uracil phosphoribosyltransferase | 5-phospho-alpha-D-ribose 1-diphosphate_C5H13O14P3 + uracil_C4H4N2O2 → diphosphate_H4O7P2 + UMP_C9H13N2O9P | cytosol | 2.4.2.9 | FUR1 | -
Uridine kinase | GTP_C10H16N5O14P3 + cytidine_C9H13N3O5 → GDP_C10H15N5O11P2 + CMP_C9H14N3O8P | cytosol | 2.7.1.48 | URK1 | -
Thioredoxin reductase 2, mitochondrial | thioredoxin disulfide_C6H7NO2S2R2 + NADPH_C21H30N7O17P3 → thioredoxin dithiol_C6H9NO2S2R2 + NADP(+)_C21H28N7O17P3 | mitochondrion | 1.8.1.9 | TRR2 | -
Thioredoxin reductase 1 | NADPH_C21H30N7O17P3 + thioredoxin disulfide_C6H7NO2S2R2 → NADP(+)_C21H28N7O17P3 + thioredoxin dithiol_C6H9NO2S2R2 | cytosol | 1.8.1.9 | TRR1 | -
CTP synthase 1 | ATP_C10H16N5O13P3 + L-glutamine_C5H10N2O3 + UTP_C9H15N2O15P3 → CTP_C9H16N3O14P3 + L-glutamate_C5H9NO4 + phosphate_H3O4P + ADP_C10H15N5O10P2 | cytosol | 6.3.4.2 | URA7 | -
Cytidine deaminase | deoxycytidine_C9H13N3O4 → deoxyuridine_C9H12N2O5 + NH3_H3N | cytosol | 3.5.4.5 | CDD1 | -
Thymidine (deoxyuridine) kinase | deoxyuridine_C9H12N2O5 + ATP_C10H16N5O13P3 → ADP_C10H15N5O10P2 + dUMP_C9H13N2O8P | cytosol | 2.7.1.21 | - | -
Thymidylate synthase | 5,10-methylenetetrahydrofolate_C20H23N7O6 + dUMP_C9H13N2O8P → dTMP_C10H15N2O8P + dihydrofolate_C19H21N7O6 | cytosol | 2.1.1.45 | CDC21 | -
Deoxycytidylate deaminase | dCMP_C9H14N3O7P ⇌ NH3_H3N + dUMP_C9H13N2O8P | cytosol | 3.5.4.12 | DCD1 | -
CTP synthase 1 | NH3_H3N + ATP_C10H16N5O13P3 + UTP_C9H15N2O15P3 → CTP_C9H16N3O14P3 + phosphate_H3O4P + ADP_C10H15N5O10P2 | cytosol | 6.3.4.2 | URA7 | -
CTP synthase 2 | NH3_H3N + ATP_C10H16N5O13P3 + UTP_C9H15N2O15P3 → CTP_C9H16N3O14P3 + phosphate_H3O4P + ADP_C10H15N5O10P2 | cytosol | 6.3.4.2 | URA8 | -
Cytidine deaminase | cytidine_C9H13N3O5 → uridine_C9H12N2O6 + NH3_H3N | cytosol | 3.5.4.5 | CDD1 | -
Uridine kinase | GTP_C10H16N5O14P3 + uridine_C9H12N2O6 → GDP_C10H15N5O11P2 + UMP_C9H13N2O9P | cytosol | 2.7.1.48 | URK1 | -
Uridine kinase | uridine_C9H12N2O6 + ATP_C10H16N5O13P3 → UMP_C9H13N2O9P + ADP_C10H15N5O10P2 | cytosol | 2.7.1.48 | URK1 | -
Cytosine deaminase | cytosine_C4H5N3O → uracil_C4H4N2O2 + NH3_H3N | cytosol | 3.5.4.1 | FCY1 | -
Deoxyuridine 5'-triphosphate nucleotidohydrolase | dUTP_C9H15N2O14P3 → diphosphate_H4O7P2 + dUMP_C9H13N2O8P | cytosol | 3.6.1.23 | DUT1 | -
Thymidine (deoxyuridine) kinase | ATP_C10H16N5O13P3 + thymidine_C10H14N2O5 → dTMP_C10H15N2O8P + ADP_C10H15N5O10P2 | cytosol | 2.7.1.21 | - | -
CTP synthase 2 | ATP_C10H16N5O13P3 + L-glutamine_C5H10N2O3 + UTP_C9H15N2O15P3 → CTP_C9H16N3O14P3 + L-glutamate_C5H9NO4 + phosphate_H3O4P + ADP_C10H15N5O10P2 | cytosol | 6.3.4.2 | URA8 | -